One subsystem of Path2Models BMID000000141573, a genome-scale metabolic model of Burkholderia mallei (strain ATCC 23344): 57 reactions and 52 genes.
The model assigns no subsystems; reactions are grouped by the KEGG pathway of their KEGG reaction, so a group may be only a fragment of its pathway. Arrows are two-way because the pipeline did not curate directions.

1. L-Glutamate:ammonia ligase (ADP-forming), EC 6.3.1.2
   H(+) + L-glutamine zwitterion + ADP + phosphate ⇌ NH4(+) + ATP + L-glutamate  (intracellular)
   Genes: BMA0656 or BMA1743 or BMAA0814

2. L-glutamate:NAD+ oxidoreductase (deaminating), EC 1.4.1.2, 1.4.1.3, 1.4.1.4
   H2O + NAD(+) + L-glutamate ⇌ H(+) + NADH(2-) + NH4(+) + 2-oxoglutarate  (intracellular)
   Genes: BMA2439 or BMA2735 or BMA2736

3. L-Glutamate:NADP+ oxidoreductase (deaminating), EC 1.4.1.13, 1.4.1.2, 1.4.1.3, 1.4.1.4
   H2O + NADP(+) + L-glutamate ⇌ H(+) + NH4(+) + 2-oxoglutarate + NADPH  (intracellular)
   Genes: BMA2439 or BMA2735 or BMA2736

4. N2-Acetyl-L-ornithine:2-oxoglutarate aminotransferase, EC 2.6.1.11
   2-oxoglutarate + N(2)-acetyl-L-ornithine zwitterion ⇌ 2-acetamido-5-oxopentanoate + L-glutamate  (intracellular)
   Genes: BMA0591 or BMA1967

5. N-acetyl-L-glutamate-5-semialdehyde:NADP+ 5-oxidoreductase (phosphrylating), EC 1.2.1.38
   H(+) + N-acetyl-L-gamma-glutamyl phosphate(3-) + NADPH ⇌ 2-acetamido-5-oxopentanoate + NADP(+) + phosphate  (intracellular)
   Genes: BMA2590

6. (S)-1-pyrroline-5-carboxylate:NADP+ oxidoreductase, EC 1.5.1.12
   2 H2O + (S)-1-pyrroline-5-carboxylate + NADP(+) ⇌ H(+) + NADPH + L-glutamate  (intracellular)
   Genes: BMA2965

7. L-Glutamine amidohydrolase, EC 1.4.1.13, 1.4.7.1, 3.5.1.2, 3.5.1.38, 4.3.3.6, 6.3.5.4, 6.3.5.5
   H2O + L-glutamine zwitterion ⇌ NH4(+) + L-glutamate  (intracellular)
   Genes: BMAA0814 or BMA0656 or BMA1743

8. (S)-1-pyrroline-5-carboxylate:NAD+ oxidoreductase, EC 1.5.1.-, 1.5.1.12
   2 H2O + (S)-1-pyrroline-5-carboxylate + NAD(+) ⇌ H(+) + NADH(2-) + L-glutamate  (intracellular)
   Genes: BMA2965

9. acetyl-CoA:L-glutamate N-acetyltransferase, EC 2.1.4.1, 2.3.1.1
   H(+) + CoA + N-acetyl-L-glutamate(2-) ⇌ acetyl-CoA(4-) + L-glutamate  (intracellular)
   Genes: BMA1751 or BMA2539

10. N2-Acetyl-L-ornithine:L-glutamate N-acetyltransferase, EC 2.3.1.35
   L-ornithinium(1+) + N-acetyl-L-glutamate(2-) ⇌ N(2)-acetyl-L-ornithine zwitterion + L-glutamate  (intracellular)
   Genes: BMA2539 or BMA1493

11. N2-Acetyl-L-ornithine amidohydrolase, EC 3.5.1.14, 3.5.1.16
   H2O + N(2)-acetyl-L-ornithine zwitterion ⇌ L-ornithinium(1+) + acetate  (intracellular)
   Genes: BMA1493 or BMA2539

12. Carbamoyl-phosphate:L-ornithine carbamoyltransferase, EC 2.1.3.3
   H(+) + L-citrulline zwitterion + phosphate ⇌ L-ornithinium(1+) + carbamoyl phosphate(2-)  (intracellular)
   Genes: BMA1146

13. L-ornithine ammonia-lyase (cyclizing; L-proline-forming), EC 4.3.1.12
   L-ornithinium(1+) ⇌ L-proline + NH4(+)  (intracellular)
   Genes: BMAA1290

14. Urea amidohydrolase, EC 3.5.1.5
   2 H(+) + urea + H2O ⇌ CO(2) + 2 NH4(+)  (intracellular)
   Genes: BMA2182 or BMA2183 or BMA2184

15. ATP:carbamate phosphotransferase, EC 2.7.2.2
   2 H(+) + carbamoyl phosphate(2-) + ADP ⇌ CO(2) + NH4(+) + ATP  (intracellular)
   Genes: BMA1147

16. L-arginine carboxy-lyase (agmatine-forming), EC 4.1.1.19
   H(+) + L-argininium(1+) ⇌ CO(2) + agmatinium(2+)  (intracellular)
   Genes: BMA0715

17. Agmatine amidinohydrolase, EC 3.5.3.11
   H2O + agmatinium(2+) ⇌ urea + putrescine  (intracellular)
   Genes: BMAA1597

18. S-adenosylmethioninamine:putrescine 3-aminopropyltransferase, EC 2.5.1.16
   H(+) + spermidine(3+) + 5'-S-methyl-5'-thioadenosine ⇌ putrescine + S-adenosylmethioninaminium  (intracellular)
   Genes: BMA2470

19. S-adenosylmethioninamine:spermidine 3-aminopropyltransferase, EC 2.5.1.16, 2.5.1.22
   H(+) + 5'-S-methyl-5'-thioadenosine + spermine(4+) ⇌ spermidine(3+) + S-adenosylmethioninaminium  (intracellular)
   Genes: BMA2470

20. carboxyspermidine carboxy-lyase (spermidine-forming), EC 4.1.1.-, 4.1.1.96
   H(+) + carboxyspermidine ⇌ spermidine(3+) + CO(2)  (intracellular)
   Genes: BMAA0795

21. N-Carbamoylputrescine amidohydrolase, EC 3.5.1.53
   2 H(+) + N-carbamoylputrescinium(1+) + H2O ⇌ putrescine + CO(2) + NH4(+)  (intracellular)
   Genes: BMA0125

22. N2-succinyl-L-arginine iminohydrolase (decarboxylating), EC 2.6.1.69, 3.5.3.23
   2 H(+) + N(2)-(3-carboxylatopropionyl)-L-arginine(1-) + 2 H2O ⇌ N(2)-succinyl-L-ornithinate(1-) + CO(2) + 2 NH4(+)  (intracellular)
   Genes: BMA0595

23. carboxynorspermidine carboxy-lyase (norspermidine-forming), EC 4.1.1.-, 4.1.1.96
   H(+) + carboxynorspermidine ⇌ CO(2) + bis(3-azaniumylpropyl)azanium  (intracellular)
   Genes: BMAA0795

24. Carbon-dioxide:ammonia ligase (ADP-forming,carbamate-phosphorylating), EC 6.3.4.16
   3 H(+) + carbamoyl phosphate(2-) + 2 ADP + phosphate ⇌ CO(2) + NH4(+) + H2O + 2 ATP  (intracellular)
   Genes: BMA1147

25. 4-Guanidinobutanamide amidohydrolase, EC 3.5.1.4
   H2O + 4-guanidiniumylbutanamide(1+) ⇌ 4-guanidinobutanoic acid zwitterion + NH4(+)  (intracellular)
   Genes: BMA1864 or BMAA1320 or BMAA2061

26. R07415, EC 1.4.3.-
   gamma-L-glutamylputrescinium(1+) + H2O + dioxygen ⇌ gamma-glutamyl-gamma-aminobutyraldehyde + NH4(+) + hydrogen peroxide  (intracellular)
   Genes: BMAA0774

27. L-Arginine iminohydrolase, EC 3.5.3.15, 3.5.3.6
   H2O + L-argininium(1+) ⇌ NH4(+) + L-citrulline zwitterion  (intracellular)
   Genes: BMA1145

28. L-Citrulline:L-aspartate ligase (AMP-forming), EC 6.3.4.5
   H(+) + diphosphate(3-) + AMP + (N(omega)-L-arginino)succinate(1-) ⇌ L-citrulline zwitterion + ATP + L-aspartate(1-)  (intracellular)
   Genes: BMA3363

29. N-acetyl-L-citrulline amidohydrolase, EC 3.5.1.16, 3.5.1.-
   H2O + N-acetyl-L-citrullinate ⇌ L-citrulline zwitterion + acetate  (intracellular)
   Genes: BMA1493

30. L-Arginine,NADPH:oxygen oxidoreductase (nitric-oxide-forming), EC 1.14.13.165, 1.14.13.39
   4 H2O + 2 L-citrulline zwitterion + 2 nitric oxide + 3 NADP(+) ⇌ H(+) + 4 dioxygen + 3 NADPH + 2 L-argininium(1+)  (intracellular)
   Genes: BMA1145

31. 2-(Nomega-L-arginino)succinate arginine-lyase (fumarate-forming), EC 4.3.2.1
   L-argininium(1+) + fumarate(2-) ⇌ (N(omega)-L-arginino)succinate(1-)  (intracellular)
   Genes: BMA0718 or BMA1620

32. succinyl-CoA:L-arginine N2-succinyltransferase, EC 2.3.1.109
   H(+) + CoA + N(2)-(3-carboxylatopropionyl)-L-arginine(1-) ⇌ L-argininium(1+) + succinyl-CoA(5-)  (intracellular)
   Genes: BMA0592 or BMA0593

33. Creatinine iminohydrolase, EC 3.5.4.1, 3.5.4.21
   H(+) + creatinine + H2O ⇌ NH4(+) + N-methylhydantoin  (intracellular)
   Genes: BMAA0603

34. Urea:carbon-dioxide ligase (ADP-forming), EC 6.3.4.6
   H(+) + urea-1-carboxylate + ADP + phosphate ⇌ urea + ATP + bicarbonate  (intracellular)
   Genes: BMAA1883

35. L-Proline:NAD+ 5-oxidoreductase, EC 1.5.1.2, 1.5.99.8
   H(+) + H(+) + NADH(2-) + (S)-1-pyrroline-5-carboxylate ⇌ L-proline + NAD(+)  (intracellular)
   Genes: BMA2410 or BMA2965

36. trans-4-Hydroxy-L-proline:NAD+ 5-oxidoreductase, EC 1.5.1.12, 1.5.1.2
   H(+) + H(+) + NADH(2-) + 1-pyrroline-3-hydroxy-5-carboxylate ⇌ NAD(+) + trans-4-hydroxy-L-proline zwitterion  (intracellular)
   Genes: BMA2410

37. trans-4-Hydroxy-L-proline:NADP+ 5-oxidoreductase, EC 1.5.1.12, 1.5.1.2
   H(+) + H(+) + NADPH + 1-pyrroline-3-hydroxy-5-carboxylate ⇌ NADP(+) + trans-4-hydroxy-L-proline zwitterion  (intracellular)
   Genes: BMA2410

38. trans-4-Hydroxy-L-proline 2-epimerase, EC 5.1.1.8
   cis-4-hydroxy-D-proline zwitterion ⇌ trans-4-hydroxy-L-proline zwitterion  (intracellular)
   Genes: BMAA1419

39. trans-4-Hydroxy-L-proline:(acceptor) oxidoreductase, EC 1.5.-.-, 1.5.1.12, 1.5.99.8
   H(+) + FADH2 + 1-pyrroline-3-hydroxy-5-carboxylate ⇌ trans-4-hydroxy-L-proline zwitterion + FAD  (intracellular)
   Genes: BMA2410

40. L-Proline:NADP+ 5-oxidoreductase, EC 1.5.1.2
   2 H(+) + (S)-1-pyrroline-5-carboxylate + NADPH ⇌ L-proline + NADP(+)  (intracellular)
   Genes: BMA2410 or BMA2965

41. L-1-Pyrroline-3-hydroxy-5-carboxylate:NADP+ oxidoreductase, EC 1.5.1.12
   2 H2O + NADP(+) + 1-pyrroline-3-hydroxy-5-carboxylate ⇌ H(+) + 4-hydroxy-L-glutamate(1-) + NADPH  (intracellular)
   Genes: BMA2965

42. L-1-Pyrroline-3-hydroxy-5-carboxylate:NAD+ oxidoreductase, EC 1.5.1.-, 1.5.1.12
   2 H2O + NAD(+) + 1-pyrroline-3-hydroxy-5-carboxylate ⇌ H(+) + NADH(2-) + 4-hydroxy-L-glutamate(1-)  (intracellular)
   Genes: BMA2965

43. L-erythro-4-Hydroxyglutamate:NAD+ oxidoreductase, EC 1.5.1.12, 1.5.99.8
   H2O + L-4-hydroxyglutamate semialdehyde + NAD(+) ⇌ 2 H(+) + NADH(2-) + 4-hydroxy-L-glutamate(1-)  (intracellular)
   Genes: BMA2965

44. D-Aspartate:2-oxoglutarate aminotransferase, EC 2.6.1.21
   4-hydroxy-L-glutamate(1-) + oxaloacetate ⇌ D-4-hydroxy-2-oxoglutarate + D-aspartate(1-)  (intracellular)
   Genes: BMA0057

45. D-4-Hydroxy-2-oxoglutarate glyoxylate-lyase, EC 4.1.1.3, 4.1.2.14, 4.1.3.16
   pyruvate + glyoxylate ⇌ D-4-hydroxy-2-oxoglutarate  (intracellular)
   Genes: BMA2445

46. L-erythro-4-hydroxyglutamate:2-oxoglutarate aminotransferase, EC 2.6.1.1, 2.6.1.23
   2-oxoglutarate + 4-hydroxy-L-glutamate(1-) ⇌ L-glutamate + D-4-hydroxy-2-oxoglutarate  (intracellular)
   Genes: BMA0057

47. N-succinyl-L-glutamate amidohydrolase, EC 3.5.1.96
   succinate(2-) + L-glutamate ⇌ N-(3-carboxylatopropanoyl)-L-glutamate(3-) + H2O  (intracellular)
   Genes: BMA0596

48. N-succinyl-L-glutamate 5-semialdehyde:NAD+ oxidoreductase, EC 1.2.1.71
   2 H(+) + NADH(2-) + N-(3-carboxylatopropanoyl)-L-glutamate(3-) ⇌ N-succinyl-L-glutamic 5-semialdehyde(2-) + H2O + NAD(+)  (intracellular)
   Genes: BMA0594

49. L-Glutamate 5-semialdehyde:NAD+ oxidoreductase, EC 1.5.1.12
   H2O + L-glutamic 5-semialdehyde zwitterion + NAD(+) ⇌ 2 H(+) + NADH(2-) + L-glutamate  (intracellular)
   Genes: BMA2965

50. ATP:L-glutamate 5-phosphotransferase, EC 2.7.2.11
   ATP + L-glutamate ⇌ L-gamma-glutamyl phosphate(2-) + ADP  (intracellular)
   Genes: BMA2520

51. L-glutamate-5-semialdehyde:NADP+ 5-oxidoreductase (phosphorylating), EC 1.2.1.41
   H(+) + L-gamma-glutamyl phosphate(2-) + NADPH ⇌ L-glutamic 5-semialdehyde zwitterion + NADP(+) + phosphate  (intracellular)
   Genes: BMA2450

52. 4-Aminobutyraldehyde:NAD+ oxidoreductase, EC 1.2.1.3
   H2O + 4-ammoniobutanal + NADP(+) ⇌ 2 H(+) + 4-aminobutanoate + NADPH  (intracellular)
   Genes: BMA0735 or BMA1306 or BMA2986 or BMAA0779 or BMAA1451

53. 4-aminobutanal:NAD+ 1-oxidoreductase, EC 1.2.1.-, 1.2.1.19, 1.2.1.3
   H2O + 4-ammoniobutanal + NAD(+) ⇌ 2 H(+) + NADH(2-) + 4-aminobutanoate  (intracellular)
   Genes: BMA0735 or BMA1306 or BMA2986 or BMAA0779 or BMAA1451

54. N4-Acetylaminobutanal:NAD+ oxidoreductase, EC 1.2.1.3
   2 H(+) + NADH(2-) + 4-acetamidobutanoate ⇌ 4-acetamidobutanal + H2O + NAD(+)  (intracellular)
   Genes: BMA0735 or BMA1306 or BMA2986 or BMAA0779 or BMAA1451

55. L-proline:(acceptor) oxidoreductase, EC 1.5.99.8
   H(+) + AH2 + (S)-1-pyrroline-5-carboxylate ⇌ L-proline + an oxidized electron acceptor  (intracellular)
   Genes: BMA2965 or BMA2410

56. R00135, EC 3.4.11.5
   H2O + a peptide ⇌ L-proline + a peptide  (intracellular)
   Genes: BMAA1876

57. ATP:N-acetyl-L-glutamate 5-phosphotransferase, EC 2.7.2.8
   ATP + N-acetyl-L-glutamate(2-) ⇌ N-acetyl-L-gamma-glutamyl phosphate(3-) + ADP  (intracellular)
   Genes: BMA3249

Subsystem: Arginine and proline metabolism